Lactobacillus rhamnosus strain Lrh16 (Tjmoutinho/Lactobacillus): Glutathione metabolism
Organism: Lacticaseibacillus rhamnosus
5 reactions and 6 genes.
The model file names no subsystems; reactions are grouped by the subsystem or pathway that their identifiers have in BiGG, VMH, KEGG or MetaCyc, so a group may be only a fragment of its pathway.

- H2O + Cys-Gly <=> Glycine + L-Cysteine in the cytosol. L-cysteinylglycine dipeptidase (EC 3.4.11.1, 3.4.11.2, 3.4.11.23), encoded by 47715_._166_._peg_._2016 or (47715_._166_._peg_._1779 or 47715_._166_._peg_._2248).
- ATP + L-Glutamate + L-Cysteine => ADP + Phosphate + H+ + gamma-Glutamylcysteine in the cytosol. L-Glutamate:L-cysteine gamma-ligase (ADP-forming) (EC 6.3.2.2), encoded by 47715_._166_._peg_._1113.
- L-Glutamate + Cys-Gly => H2O + GSH in the cytosol. glutathione gamma-glutamylaminopeptidase (EC 2.3.2.2, 3.4.19.13), no gene assigned.
- H2O2 + 2 GSH => 2 H2O + Oxidized glutathione in the cytosol. Glutathione:hydrogen-peroxide oxidoreductase (EC 1.11.1.9), encoded by 47715_._166_._peg_._1427 or 47715_._166_._peg_._1427.
- 2 GSH + H2S2O3 <=> H+ + Sulfite + Oxidized glutathione + H2S in the cytosol. Thiosulfate:thiol sulfurtransferase (EC 2.8.1.3), encoded by 47715_._166_._peg_._1228.

Genes: 47715_._166_._peg_._1113, 47715_._166_._peg_._2016, 47715_._166_._peg_._1779, 47715_._166_._peg_._2248, 47715_._166_._peg_._1427, 47715_._166_._peg_._1228